Arginine biosynthesis in Rhodotorula toruloides NP11
Subsystem of Rhodosporidium toruloides-GEM_v1.3.0 (ranaabarghout/kinGEMs), a genome-scale metabolic model of Rhodotorula toruloides NP11. It holds 22 reactions and 15 genes.
The model file names no subsystems; reactions are grouped by the subsystem or pathway that their identifiers have in BiGG, VMH, KEGG or MetaCyc, so a group may be only a fragment of its pathway.

1. acetylglutamate kinase (r_0115), EC 1.2.1.38, 2.7.2.8
   ATP + N-acetyl-L-glutamate -> ADP + N-acetyl-L-gamma-glutamyl phosphate  (mitochondrion)
   Genes: RHTO_01392
   Note: Included by getModelFromHomology

2. N-acetyl-g-glutamyl-phosphate reductase (r_0759), EC 1.2.1.38, 2.7.2.8
   H+ + N-acetyl-L-gamma-glutamyl phosphate + NADPH -> 2-acetamido-5-oxopentanoate + NADP(+) + phosphate  (mitochondrion)
   Genes: RHTO_01392
   Note: Included by getModelFromHomology

3. acteylornithine transaminase (r_0118), EC 2.6.1.11
   2-acetamido-5-oxopentanoate + L-glutamate -> 2-oxoglutarate + N(2)-acetyl-L-ornithine  (mitochondrion)
   Genes: RHTO_07003
   Note: Included by getModelFromHomology

4. L-alanine transaminase (r_0674), EC 2.6.1.2
   2-oxoglutarate + L-alanine -> L-glutamate + pyruvate  (mitochondrion)
   Genes: RHTO_04103
   Note: Included by getModelFromHomology

5. aspartate transaminase (r_0217), EC 2.6.1.1
   L-glutamate + oxaloacetate -> 2-oxoglutarate + L-aspartate  (mitochondrion)
   Genes: RHTO_01027
   Note: Included by getModelFromHomology

6. L-erythro-4-hydroxyglutamate:2-oxoglutarate aminotransferase (r_0682), EC 2.6.1.1
   2-oxoglutarate + erythro-4-hydroxy-L-glutamic acid -> 4-hydroxy-2-oxoglutarate + L-glutamate  (mitochondrion)
   Genes: RHTO_01027
   Note: Included by getModelFromHomology

7. N-acteylglutamate synthase (r_0761), EC 2.3.1.1, 2.3.1.35
   acetyl-CoA + L-glutamate -> coenzyme A + H+ + N-acetyl-L-glutamate  (mitochondrion)
   Genes: RHTO_05134
   Note: Included by getModelFromHomology

8. ornithine transacetylase (r_0818), EC 2.3.1.1, 2.3.1.35
   L-glutamate + N(2)-acetyl-L-ornithine -> N-acetyl-L-glutamate + ornithine  (mitochondrion)
   Genes: RHTO_05134
   Note: Included by getModelFromHomology

9. allophanate hydrolase (r_0191), EC 3.5.1.54, 6.3.4.6
   3 H+ + H2O + urea-1-carboxylic acid -> 2 ammonium + 2 carbon dioxide  (cytoplasm)
   Genes: RHTO_01350 or RHTO_01732
   Note: Included by getModelFromHomology

10. arginase (r_0206), EC 3.5.3.1
   H2O + L-arginine -> ornithine + urea  (cytoplasm)
   Genes: RHTO_05160
   Note: Included by getModelFromHomology

11. ornithine carbamoyltransferase (r_0816), EC 2.1.3.3
   carbamoyl phosphate + ornithine -> H+ + L-citrulline + phosphate  (cytoplasm)
   Genes: RHTO_06326
   Note: Included by getModelFromHomology

12. argininosuccinate synthase (r_0208), EC 6.3.4.5
   ATP + L-aspartate + L-citrulline -> (N(omega)-L-arginino)succinic acid + AMP + diphosphate + H+  (cytoplasm)
   Genes: RHTO_05147
   Note: Included by getModelFromHomology

13. argininosuccinate lyase (r_0207), EC 4.3.2.1
   (N(omega)-L-arginino)succinic acid -> fumarate + L-arginine  (cytoplasm)
   Genes: RHTO_00558
   Note: Included by getModelFromHomology

14. urea carboxylase (r_1075), EC 3.5.1.54, 6.3.4.6
   ATP + bicarbonate + urea -> ADP + H+ + phosphate + urea-1-carboxylic acid  (cytoplasm)
   Genes: RHTO_01350 or RHTO_01732
   Note: Included by getModelFromHomology

15. aspartate transaminase (r_0216), EC 2.6.1.1
   2-oxoglutarate + L-aspartate -> L-glutamate + oxaloacetate  (cytoplasm)
   Genes: RHTO_00425
   Note: Included by getModelFromHomology

16. glutamate dehydrogenase (NAD) (r_0470), EC 1.4.1.2
   H2O + L-glutamate + NAD -> 2-oxoglutarate + ammonium + H+ + NADH  (cytoplasm)
   Genes: RHTO_07718
   Note: Included by getModelFromHomology

17. glutamate dehydrogenase (NADP) (r_0471), EC 1.4.1.4
   2-oxoglutarate + ammonium + H+ + NADPH -> H2O + L-glutamate + NADP(+)  (cytoplasm)
   Genes: RHTO_04650
   Note: Included by getModelFromHomology

18. glutamine synthetase (r_0476), EC 6.3.1.2
   ammonium + ATP + L-glutamate -> ADP + H+ + L-glutamine + phosphate  (cytoplasm)
   Genes: RHTO_00673
   Note: Included by getModelFromHomology

19. L-erythro-4-hydroxyglutamate:2-oxoglutarate aminotransferase (r_0681), EC 2.6.1.1
   2-oxoglutarate + erythro-4-hydroxy-L-glutamic acid -> 4-hydroxy-2-oxoglutarate + L-glutamate  (cytoplasm)
   Genes: RHTO_00425
   Note: Included by getModelFromHomology

20. aspartate transaminase (r_0218), EC 2.6.1.1
   2-oxoglutarate + L-aspartate -> L-glutamate + oxaloacetate  (peroxisome)
   Genes: RHTO_00425
   Note: Included by getModelFromHomology

21. tyrosine transaminase (r_1065), EC 2.6.1.1
   3-(4-hydroxyphenyl)pyruvate + L-glutamate -> 2-oxoglutarate + L-tyrosine  (peroxisome)
   Genes: RHTO_00425
   Note: Included by getModelFromHomology

22. L-erythro-4-hydroxyglutamate:2-oxoglutarate aminotransferase (r_0683), EC 2.6.1.1
   2-oxoglutarate + erythro-4-hydroxy-L-glutamic acid -> 4-hydroxy-2-oxoglutarate + L-glutamate  (peroxisome)
   Genes: RHTO_00425
   Note: Included by getModelFromHomology

Genes: RHTO_01392, RHTO_07003, RHTO_01350, RHTO_01732, RHTO_05160, RHTO_00558, RHTO_05147, RHTO_00425, RHTO_01027, RHTO_07718, RHTO_04650, RHTO_00673, RHTO_04103, RHTO_05134, RHTO_06326